# 2-Oxocarboxylic acid metabolism - Nonomuraea gerenzanensis
KEGG pathway ngn01210
Organism: Nonomuraea gerenzanensis (Prokaryotes > Bacteria > Actinomycetota > Nonomuraea)
Projected from a reference pathway through KEGG orthologs, so not all of it need apply to this organism.
Only part of this genome's gene assignments is listed here.
Class: Pathway map

Valine/isoleucine biosynthesis, pyruvate => valine / 2-oxobutanoate => isoleucine (module M00019, complete in this genome):
1. Pyruvate => (S)-2-Acetolactate. (S)-2-Acetolactate + CO2 <=> 2 Pyruvate (R00226, EC 2.2.1.6). Catalysed by acetolactate synthase I/II/III large subunit: LCN96_34230; acetolactate synthase I/III small subunit: ilvN (LCN96_47950).
2. (S)-2-Acetolactate <=> 3-Hydroxy-3-methyl-2-oxobutanoic acid (R05071, EC 1.1.1.86). Catalysed by ketol-acid reductoisomerase: ilvC (LCN96_47945).
3. 3-Hydroxy-3-methyl-2-oxobutanoic acid => (R)-2,3-Dihydroxy-3-methylbutanoate. (R)-2,3-Dihydroxy-3-methylbutanoate + NADP+ <=> 3-Hydroxy-3-methyl-2-oxobutanoic acid + NADPH + H+ (R04440, EC 1.1.1.86). Catalysed by ketol-acid reductoisomerase: ilvC.
- Alternative to steps 2-3: (S)-2-Acetolactate => (R)-2,3-Dihydroxy-3-methylbutanoate. (R)-2,3-Dihydroxy-3-methylbutanoate + NADP+ <=> (S)-2-Acetolactate + NADPH + H+ (R04439, EC 1.1.1.86). Catalysed by ketol-acid reductoisomerase: ilvC.
4. (R)-2,3-Dihydroxy-3-methylbutanoate => 3-Methyl-2-oxobutanoic acid. (R)-2,3-Dihydroxy-3-methylbutanoate <=> 3-Methyl-2-oxobutanoic acid + H2O (R04441, EC 4.2.1.9). Catalysed by dihydroxy-acid dehydratase: ilvD (LCN96_28310), ilvD (LCN96_43875), ilvD (LCN96_46355).
5. 3-Methyl-2-oxobutanoic acid <=> L-Valine. L-Valine + 2-Oxoglutarate <=> 3-Methyl-2-oxobutanoic acid + L-Glutamate (R01214, EC 2.6.1.42). Catalysed by branched-chain amino acid aminotransferase: LCN96_23470, LCN96_36995, LCN96_37745, LCN96_47815, LCN96_51535.
6. New starting compound: 2-Oxobutanoate => (S)-2-Aceto-2-hydroxybutanoate. Pyruvate + 2-Oxobutanoate <=> (S)-2-Aceto-2-hydroxybutanoate + CO2 (R08648, EC 2.2.1.6). Catalysed by acetolactate synthase I/II/III large subunit: LCN96_34230; acetolactate synthase I/III small subunit: ilvN.
7. (S)-2-Aceto-2-hydroxybutanoate <=> (R)-3-Hydroxy-3-methyl-2-oxopentanoate (R05069, EC 1.1.1.86). Catalysed by ketol-acid reductoisomerase: ilvC.
8. (R)-3-Hydroxy-3-methyl-2-oxopentanoate => (R)-2,3-Dihydroxy-3-methylpentanoate. (R)-2,3-Dihydroxy-3-methylpentanoate + NADP+ <=> (R)-3-Hydroxy-3-methyl-2-oxopentanoate + NADPH + H+ (R05068, EC 1.1.1.86). Catalysed by ketol-acid reductoisomerase: ilvC.
9. (R)-2,3-Dihydroxy-3-methylpentanoate => (S)-3-Methyl-2-oxopentanoic acid. (R)-2,3-Dihydroxy-3-methylpentanoate <=> (S)-3-Methyl-2-oxopentanoic acid + H2O (R05070, EC 4.2.1.9). Catalysed by dihydroxy-acid dehydratase: ilvD.
10. (S)-3-Methyl-2-oxopentanoic acid <=> L-Isoleucine. L-Isoleucine + 2-Oxoglutarate <=> (S)-3-Methyl-2-oxopentanoic acid + L-Glutamate (R02199, EC 2.6.1.42). Catalysed by branched-chain amino acid aminotransferase: LCN96_23470, LCN96_36995, LCN96_37745, LCN96_47815, LCN96_51535.

Citrate cycle, first carbon oxidation, oxaloacetate => 2-oxoglutarate (module M00010, complete in this genome):
1. Oxaloacetate + Acetyl-CoA => Citrate. Citrate + CoA <=> Acetyl-CoA + H2O + Oxaloacetate (R00351, EC 2.3.3.1, 2.3.3.3, 2.3.3.5). Catalysed by citrate synthase: LCN96_04305, LCN96_05500, LCN96_32195, LCN96_40140; citrate (Re)-synthase: LCN96_40145.
2. Citrate => Isocitrate. Citrate <=> cis-Aconitate + H2O (R01325, EC 4.2.1.3). Catalysed by aconitate hydratase: acnA (LCN96_41360). Then: Isocitrate <=> cis-Aconitate + H2O (R01900, EC 4.2.1.3). Catalysed by aconitate hydratase: acnA. Alternatively: Citrate <=> Isocitrate (R01324, EC 4.2.1.3). Catalysed by aconitate hydratase: acnA.
3. Isocitrate => 2-Oxoglutarate. Isocitrate + NADP+ <=> Oxalosuccinate + NADPH + H+ (R01899, EC 1.1.1.42). Catalysed by isocitrate dehydrogenase: LCN96_05510. Then: Oxalosuccinate <=> 2-Oxoglutarate + CO2 (R00268, EC 1.1.1.42). Catalysed by isocitrate dehydrogenase: LCN96_05510. Alternatively: Isocitrate + NADP+ <=> 2-Oxoglutarate + CO2 + NADPH + H+ (R00267, EC 1.1.1.42). Catalysed by isocitrate dehydrogenase: LCN96_05510.

Ornithine biosynthesis, glutamate => ornithine (module M00028, complete in this genome):
1. L-Glutamate => N-Acetyl-L-glutamate. Acetyl-CoA + L-Glutamate <=> CoA + N-Acetyl-L-glutamate (R00259, EC 2.3.1.1). Catalysed by amino-acid N-acetyltransferase: LCN96_54960; glutamate N-acetyltransferase / amino-acid N-acetyltransferase: argJ (LCN96_36485); N-acetylglutamate synthase: LCN96_42470.
2. N-Acetyl-L-glutamate => N-Acetyl-L-glutamate 5-phosphate. ATP + N-Acetyl-L-glutamate <=> ADP + N-Acetyl-L-glutamate 5-phosphate (R02649, EC 2.7.2.8). Catalysed by acetylglutamate kinase: argB (LCN96_36480).
3. N-Acetyl-L-glutamate 5-phosphate => N-Acetyl-L-glutamate 5-semialdehyde. N-Acetyl-L-glutamate 5-semialdehyde + Orthophosphate + NADP+ <=> N-Acetyl-L-glutamate 5-phosphate + NADPH + H+ (R03443, EC 1.2.1.38). Catalysed by N-acetyl-gamma-glutamyl-phosphate reductase: argC (LCN96_36490).
4. N-Acetyl-L-glutamate 5-semialdehyde => N-Acetylornithine. N-Acetylornithine + 2-Oxoglutarate <=> N-Acetyl-L-glutamate 5-semialdehyde + L-Glutamate (R02283, EC 2.6.1.11). Catalysed by acetylornithine/N-succinyldiaminopimelate aminotransferase: LCN96_36475.
5. N-Acetylornithine => L-Ornithine. N-Acetylornithine + H2O <=> Acetate + L-Ornithine (R00669, EC 3.5.1.16). Catalysed by acetylornithine deacetylase: LCN96_16105, LCN96_56230. Alternatively: N-Acetylornithine + L-Glutamate <=> L-Ornithine + N-Acetyl-L-glutamate (R02282, EC 2.3.1.35). Catalysed by glutamate N-acetyltransferase / amino-acid N-acetyltransferase: argJ.

Leucine biosynthesis, 2-oxoisovalerate => 2-oxoisocaproate (module M00432, complete in this genome):
1. 3-Methyl-2-oxobutanoic acid + Acetyl-CoA => alpha-Isopropylmalate. alpha-Isopropylmalate + CoA <=> Acetyl-CoA + 3-Methyl-2-oxobutanoic acid + H2O (R01213, EC 2.3.3.13). Catalysed by 2-isopropylmalate synthase: leuA (LCN96_12275), LCN96_24375, LCN96_38005, cimA (LCN96_47790).
2. alpha-Isopropylmalate => (2R,3S)-3-Isopropylmalate. alpha-Isopropylmalate <=> 2-Isopropylmaleate + H2O (R03968, EC 4.2.1.33). Catalysed by 3-isopropylmalate/(R)-2-methylmalate dehydratase large subunit: leuC (LCN96_47665); 3-isopropylmalate/(R)-2-methylmalate dehydratase small subunit: leuD (LCN96_47660). Then: (2R,3S)-3-Isopropylmalate <=> 2-Isopropylmaleate + H2O (R04001, EC 4.2.1.33). Catalysed by 3-isopropylmalate/(R)-2-methylmalate dehydratase large subunit: leuC; 3-isopropylmalate/(R)-2-methylmalate dehydratase small subunit: leuD.
3. (2R,3S)-3-Isopropylmalate => 4-Methyl-2-oxopentanoate. Reaction R04426 then R01652.

Further reactions:
- (R)-2-Methylmalate => 2-Methylmaleate. (R)-2-Methylmalate <=> 2-Methylmaleate + H2O (R03896, EC 4.2.1.35). Catalysed by 3-isopropylmalate/(R)-2-methylmalate dehydratase large subunit: leuC; 3-isopropylmalate/(R)-2-methylmalate dehydratase small subunit: leuD.
- 2-Methylmaleate => D-erythro-3-Methylmalate. 2-Methylmaleate + H2O <=> D-erythro-3-Methylmalate (R03898, EC 4.2.1.35). Catalysed by 3-isopropylmalate/(R)-2-methylmalate dehydratase large subunit: leuC; 3-isopropylmalate/(R)-2-methylmalate dehydratase small subunit: leuD.
- L-Aspartate => 4-Phospho-L-aspartate. ATP + L-Aspartate <=> ADP + 4-Phospho-L-aspartate (R00480, EC 2.7.2.4). Catalysed by aspartate kinase: LCN96_55700.
- 4-Phospho-L-aspartate => L-Aspartate 4-semialdehyde. L-Aspartate 4-semialdehyde + Orthophosphate + NADP+ <=> 4-Phospho-L-aspartate + NADPH + H+ (R02291, EC 1.2.1.11). Catalysed by aspartate-semialdehyde dehydrogenase: LCN96_55695.
- Links 2-Oxoglutarate + L-Phenylalanine and L-Glutamate + Phenylpyruvate. L-Phenylalanine + 2-Oxoglutarate <=> Phenylpyruvate + L-Glutamate (R00694, EC 2.6.1.1). Catalysed by aspartate aminotransferase: LCN96_04565, LCN96_44655, LCN96_55610.
- Links 2-Oxoglutarate + L-Tyrosine and L-Glutamate + 3-(4-Hydroxyphenyl)pyruvate. L-Tyrosine + 2-Oxoglutarate <=> 3-(4-Hydroxyphenyl)pyruvate + L-Glutamate (R00734, EC 2.6.1.1). Catalysed by aspartate aminotransferase: LCN96_04565, LCN96_44655, LCN96_55610.
- 2-Oxoglutarate => Succinyl-CoA. 2 Reduced ferredoxin + Succinyl-CoA + CO2 + 2 H+ <=> 2 Oxidized ferredoxin + 2-Oxoglutarate + CoA (R01197, EC 1.2.7.11, 1.2.7.3). Catalysed by 2-oxoglutarate/2-oxoacid ferredoxin oxidoreductase subunit alpha: LCN96_02670; 2-oxoglutarate/2-oxoacid ferredoxin oxidoreductase subunit beta: LCN96_02665.
- 2-Oxoglutarate => Succinyl-CoA. 2-Oxoglutarate + CoA + NAD+ <=> Succinyl-CoA + CO2 + NADH + H+ (R08549, EC 1.2.1.105). Catalysed by dihydrolipoyl dehydrogenase: lpdA (LCN96_15665), lpdA (LCN96_17420), lpdA (LCN96_52985); 2-oxoglutarate dehydrogenase E2 component (dihydrolipoamide succinyltransferase): LCN96_02925; multifunctional 2-oxoglutarate metabolism enzyme: LCN96_48675.
- 2-Oxoadipate => Glutaryl-CoA. 2-Oxoadipate + CoA + NAD+ <=> Glutaryl-CoA + CO2 + NADH + H+ (R01933, EC 1.2.1.-). Catalysed by dihydrolipoyl dehydrogenase: lpdA; 2-oxoglutarate dehydrogenase E2 component (dihydrolipoamide succinyltransferase): LCN96_02925.
- Pyruvate => Acetyl-CoA. Pyruvate + CoA + NAD+ <=> Acetyl-CoA + CO2 + NADH + H+ (R00209, EC 1.2.1.104). Catalysed by pyruvate dehydrogenase E1 component: aceE (LCN96_42275); dihydrolipoyl dehydrogenase: lpdA; pyruvate dehydrogenase E2 component (dihydrolipoyllysine-residue acetyltransferase): sucB (LCN96_17415).
- Pyruvate => Acetyl-CoA. 2 Reduced ferredoxin + Acetyl-CoA + CO2 + 2 H+ <=> 2 Oxidized ferredoxin + Pyruvate + CoA (R01196, EC 1.2.7.11). Catalysed by 2-oxoglutarate/2-oxoacid ferredoxin oxidoreductase subunit alpha: LCN96_02670; 2-oxoglutarate/2-oxoacid ferredoxin oxidoreductase subunit beta: LCN96_02665.
- 3-Methyl-2-oxobutanoic acid => 2-Methylpropanoyl-CoA. 3-Methyl-2-oxobutanoic acid + CoA + NAD+ <=> 2-Methylpropanoyl-CoA + CO2 + NADH + H+ (R01210, EC 1.2.1.25). Catalysed by 2-oxoisovalerate dehydrogenase E1 component subunit alpha: pdhA (LCN96_34040), pdhA (LCN96_52820); 2-oxoisovalerate dehydrogenase E1 component subunit beta: LCN96_52815; dihydrolipoyl dehydrogenase: lpdA; 2-oxoisovalerate dehydrogenase E2 component (dihydrolipoyl transacylase): LCN96_52810.
- 2-Oxobutanoate <=> (S)-2-Aminobutanoate. (S)-2-Aminobutanoate + 2-Oxoglutarate <=> 2-Oxobutanoate + L-Glutamate (R10991, EC 2.6.1.42). Catalysed by branched-chain amino acid aminotransferase: LCN96_23470, LCN96_36995, LCN96_37745, LCN96_47815, LCN96_51535.
- (S)-3-Methyl-2-oxopentanoic acid => (S)-2-Methylbutanoyl-CoA. (S)-3-Methyl-2-oxopentanoic acid + CoA + NAD+ <=> (S)-2-Methylbutanoyl-CoA + CO2 + NADH + H+ (R03171, EC 1.2.1.25). Catalysed by 2-oxoisovalerate dehydrogenase E1 component subunit alpha: pdhA; 2-oxoisovalerate dehydrogenase E1 component subunit beta: LCN96_52815; dihydrolipoyl dehydrogenase: lpdA; 2-oxoisovalerate dehydrogenase E2 component (dihydrolipoyl transacylase): LCN96_52810.
- Oxaloacetate <=> L-Aspartate. L-Aspartate + 2-Oxoglutarate <=> Oxaloacetate + L-Glutamate (R00355, EC 2.6.1.1). Catalysed by aspartate aminotransferase: LCN96_04565, LCN96_44655, LCN96_55610.
- alpha-Isopropylmalate => (2R,3S)-3-Isopropylmalate. (2R,3S)-3-Isopropylmalate <=> alpha-Isopropylmalate (R10170, EC 4.2.1.33). Catalysed by 3-isopropylmalate/(R)-2-methylmalate dehydratase large subunit: leuC; 3-isopropylmalate/(R)-2-methylmalate dehydratase small subunit: leuD.
- 4-Methyl-2-oxopentanoate <=> L-Leucine. L-Leucine + 2-Oxoglutarate <=> 4-Methyl-2-oxopentanoate + L-Glutamate (R01090, EC 2.6.1.42). Catalysed by branched-chain amino acid aminotransferase: LCN96_23470, LCN96_36995, LCN96_37745, LCN96_47815, LCN96_51535.
- 4-Methyl-2-oxopentanoate => 3-Methylbutanoyl-CoA. 4-Methyl-2-oxopentanoate + CoA + NAD+ <=> 3-Methylbutanoyl-CoA + CO2 + NADH + H+ (R01651, EC 1.2.1.25). Catalysed by 2-oxoisovalerate dehydrogenase E1 component subunit alpha: pdhA; 2-oxoisovalerate dehydrogenase E1 component subunit beta: LCN96_52815; dihydrolipoyl dehydrogenase: lpdA; 2-oxoisovalerate dehydrogenase E2 component (dihydrolipoyl transacylase): LCN96_52810.
- L-Alanine <=> Pyruvate. L-Alanine + Glyoxylate <=> Pyruvate + Glycine (R00369, EC 2.6.1.44). Catalysed by alanine-glyoxylate transaminase / serine-glyoxylate transaminase / serine-pyruvate transaminase: LCN96_14135.
- 2-(2'-Methylthio)ethylmalic acid <=> 3-(2'-Methylthio)ethylmalic acid (R08620, EC 4.2.1.170). Catalysed by 3-isopropylmalate/(R)-2-methylmalate dehydratase large subunit: leuC.
- Links 2-Oxo-5-methylthiopentanoic acid and Homomethionine. 2-Oxo-5-methylthiopentanoic acid + L-Amino acid <=> Homomethionine + 2-Oxo acid (R08622, EC 2.6.1.-). Catalysed by branched-chain amino acid aminotransferase: LCN96_23470, LCN96_36995, LCN96_37745, LCN96_47815, LCN96_51535.
- 2-(3'-Methylthio)propylmalic acid <=> 3-(3'-Methylthio)propylmalic acid (R08624, EC 4.2.1.170). Catalysed by 3-isopropylmalate/(R)-2-methylmalate dehydratase large subunit: leuC.
- Links 2-Oxo-6-methylthiohexanoic acid and Dihomomethionine. 2-Oxo-6-methylthiohexanoic acid + L-Amino acid <=> Dihomomethionine + 2-Oxo acid (R08626, EC 2.6.1.-). Catalysed by branched-chain amino acid aminotransferase: LCN96_23470, LCN96_36995, LCN96_37745, LCN96_47815, LCN96_51535.
- 2-(4'-Methylthio)butylmalic acid <=> 3-(4'-Methylthio)butylmalic acid (R08628, EC 4.2.1.170). Catalysed by 3-isopropylmalate/(R)-2-methylmalate dehydratase large subunit: leuC.
- 2-(5'-Methylthio)pentylmalic acid <=> 3-(5'-Methylthio)pentylmalic acid (R08634, EC 4.2.1.170). Catalysed by 3-isopropylmalate/(R)-2-methylmalate dehydratase large subunit: leuC.
- 2-(6'-Methylthio)hexylmalic acid <=> 3-(6'-Methylthio)hexylmalic acid (R08641, EC 4.2.1.170). Catalysed by 3-isopropylmalate/(R)-2-methylmalate dehydratase large subunit: leuC.
- 2-(7'-Methylthio)heptylmalic acid <=> 3-(7'-Methylthio)heptylmalic acid (R08645, EC 4.2.1.170). Catalysed by 3-isopropylmalate/(R)-2-methylmalate dehydratase large subunit: leuC.

Modules complete in this genome:
- Valine/isoleucine biosynthesis, pyruvate => valine / 2-oxobutanoate => isoleucine (M00019)
- Ornithine biosynthesis, glutamate => ornithine (M00028)
- Citrate cycle, first carbon oxidation, oxaloacetate => 2-oxoglutarate (M00010)
- Citrate cycle, second carbon oxidation, 2-oxoglutarate => oxaloacetate (M00011)
- Leucine biosynthesis, 2-oxoisovalerate => 2-oxoisocaproate (M00432)
- Pyruvate oxidation, pyruvate => acetyl-CoA (M00307)
